One subsystem of IAI1 (PaulineGHG/aucomana), a genome-scale metabolic model of an organism or community that the file does not name: 7 reactions and 9 genes.

1. Hydroxybenzoate octaprenyltransferase
   all-trans-octaprenyl diphosphate + 4-Hydroxybenzoate → 4-hydroxy-3-octaprenylbenzoate + diphosphate  (cytosol)
   Genes: ECIAI1_4270

2. 3-octaprenyl-4-hydroxybenzoate carboxy-lyase
   H+ + 4-hydroxy-3-octaprenylbenzoate → 2-octaprenylphenol + CO2  (cytosol)
   Genes: (ECIAI1_2388) or (ECIAI1_4036)

3. putative oxidoreductase with FAD/NAD(P)-binding domain
   2-octaprenylphenol + dioxygen + NADPH + H+ → 3-(all-trans-octaprenyl)benzene-1,2-diol + H2O + NADP+  (cytosol)
   Genes: (ECIAI1_3025) or (ECIAI1_4030)

4. 2-octaprenyl-6-hydroxyphenyl methylase
   S-adenosyl-L-methionine + 3-(all-trans-octaprenyl)benzene-1,2-diol → H+ + 2-methoxy-6-(all-trans-octaprenyl)phenol + S-adenosyl-L-homocysteine  (cytosol)
   Genes: ECIAI1_2100 and ECIAI1_2310

5. 2-octaprenyl-6-methoxyphenol hydroxylase, FAD/NAD(P)-binding
   2-methoxy-6-(all-trans-octaprenyl)phenol + dioxygen + NADPH + H+ → 2-methoxy-6-all trans-octaprenyl-1,4-benzoquinol + H2O + NADP+  (cytosol)
   Genes: ECIAI1_3026

6. 2-octaprenyl-3-methyl-6-methoxy-1,4-benzoquinol oxygenase
   6-methoxy-3-methyl-2-all-trans-octaprenyl-1,4-benzoquinol + dioxygen + a reduced unknown two electron carrier → 3-demethylubiquinol-8 + H2O + an oxidized unknown electron carrier  (cytosol)
   Genes: ECIAI1_0646

7. bifunctional 3-demethylubiquinone-9 3-methyltransferase and 2-octaprenyl-6-hydroxy phenol methylase
   S-adenosyl-L-methionine + 3-demethylubiquinol-8 → H+ + ubiquinol-8 + S-adenosyl-L-homocysteine  (cytosol)
   Genes: ECIAI1_2100 and ECIAI1_2310

Genes: ECIAI1_3026, ECIAI1_2100, ECIAI1_2310, ECIAI1_3025, ECIAI1_4030, ECIAI1_2388, ECIAI1_4036, ECIAI1_4270, ECIAI1_0646

Subsystem: ubiquinol-8 biosynthesis (prokaryotic)